C_acetobutylicum (DriesClose/Validation-PaRMMoSaHN): biotin-carboxyl carrier protein assembly
Organism: an organism or community that the file does not name
6 reactions and 5 genes.

- Acetyl-CoA + carboxybiotin => Malonyl-CoA + BIOT in the cytosol. Acetyl-CoA carbon-dioxide ligase (EC 2.1.3.15), encoded by BCPNCO_18210 and BCPNCO_18215.
- ATP + BIOT => PPi + Biotinyl-5-AMP in the cytosol. Biotin:CoA ligase (AMP-forming) (EC 6.3.4.15), encoded by BCPNCO_01195.
- Biotinyl-5-AMP + Apo-[carboxylase] => H+ + AMP + Holo-[carboxylase] in the cytosol. Biotinyl-5'-AMP:apo-[carboxylase] ligase (AMP-forming) (EC 6.3.4.15), encoded by BCPNCO_01195.
- ATP + H2CO3 + Holo-[carboxylase] => Phosphate + H+ + ADP + Carboxybiotin-carboxyl-carrier protein in the cytosol. biotin-carboxyl-carrier-protein:carbon-dioxide ligase (ADP-forming) (EC 6.3.4.14), encoded by BCPNCO_13535 or BCPNCO_18220.
- Acetyl-CoA + Carboxybiotin-carboxyl-carrier protein => Malonyl-CoA + Holo-[carboxylase] in the cytosol. Acetyl-CoA:carbon-dioxide ligase (ADP-forming) (EC 2.1.3.15), encoded by BCPNCO_18210 and BCPNCO_18215.
- ATP + BIOT + Apo-[acetyl-CoA carboxylase] => PPi + H+ + AMP + Holo-[acetyl-CoA carboxylase] in the cytosol. Biotin:apo-[acetyl-CoA:carbondioxide ligase (ADP-forming)] ligase (AMP-forming) (EC 6.3.4.15), encoded by BCPNCO_01195.

Genes: BCPNCO_01195, BCPNCO_18210, BCPNCO_18215, BCPNCO_13535, BCPNCO_18220